lactose and galactose degradation I in an organism or community that the file does not name
Subsystem of GCA_006742065.1 (dienerlab/2026_strain_course), a genome-scale metabolic model of an organism or community that the file does not name. It holds 4 reactions and 13 genes.

1. ATP:D-tagatose-6-phosphate 1-phosphotransferase (rxn02314_c0), EC 2.7.1.11
   ATP + D-Tagatose 6-phosphate → H+ + ADP + D-Tagatose 1,6-biphosphate  (cytosol)
   Genes: AP019716_1_2609 or AP019716_1_3288
   KEGG R03236; MetaNetX MNXR102509

2. D-tagatose 1,6-bisphosphate D-glyceraldehyde-3-phosphate-lyase (glycerone-phosphate-forming) (rxn00787_c0), EC 4.1.2.40
   D-Tagatose 1,6-biphosphate ⇌ Glycerone-phosphate + Glyceraldehyde3-phosphate  (cytosol)
   Genes: AP019716_1_266 or AP019716_1_366
   KEGG R01069; MetaNetX MNXR104798

3. Lactose 6-phosphate 6-phosphogalactohydrolase (rxn02332_c0), EC 3.2.1.85
   H2O + Lactose-6-phosphate → beta-D-Glucose + 6-Phospho-D-galactose  (cytosol)
   Genes: AP019716_1_1071 or AP019716_1_2964 or AP019716_1_3088 or AP019716_1_3094 or AP019716_1_3105 or AP019716_1_3109 or AP019716_1_3469 or AP019717_1_175 or AP019717_1_57
   KEGG R03256, R06110; MetaNetX MNXR108051

4. 6-phospho-beta-galactosidase (rxn10852_c0), EC 3.2.1.85
   H2O + Lactose-6-phosphate → D-Glucose + 6-Phospho-D-galactose  (cytosol)
   Genes: AP019716_1_1071 or AP019716_1_2964 or AP019716_1_3088 or AP019716_1_3094 or AP019716_1_3105 or AP019716_1_3109 or AP019716_1_3469 or AP019717_1_175 or AP019717_1_57
   MetaNetX MNXR116015